One carbon pool by folate in an organism or community that the file does not name
Subsystem of SRR9220115.asm1 (Gibbons-Lab/2021_microbiome_course_data), a genome-scale metabolic model of an organism or community that the file does not name. It holds 3 reactions and 5 genes.
The model file names no subsystems; reactions are grouped by the subsystem or pathway that their identifiers have in BiGG, VMH, KEGG or MetaCyc, so a group may be only a fragment of its pathway.

reaction | equation | compartment | EC | gene rule | PMID
Dihydrofolate reductase (NAD+) | 7,8-Dihydrofolate + H+ + NADH → NAD+ + 5,6,7,8-Tetrahydrofolate | cytosol | 1.5.1.3 | k141_261_47 or k141_300_63 | -
Glycine cleavage complex | S Aminomethyldihydrolipoylprotein CH6NS2X + 5,6,7,8-Tetrahydrofolate → Dihydrolipolprotein H2S2X + 5,10-Methylenetetrahydrofolate + Ammonium | cytosol | 2.1.2.10 | k141_90_21 or (k141_90_21 and k141_90_22) | -
FGFT_1 | N1-(5-Phospho-D-ribosyl)glycinamide + H2O + 5,10-Methenyltetrahydrofolate → N2-Formyl-N1-(5-phospho-D-ribosyl)glycinamide + 2 H+ + 5,6,7,8-Tetrahydrofolate | cytosol | - | k141_96_43 | -

Genes: k141_261_47, k141_300_63, k141_96_43, k141_90_21, k141_90_22